One subsystem of bin19.mdl (vicru93/Community-scale-metabolic-modelling-in-AD), a genome-scale metabolic model of an organism or community that the file does not name: 4 reactions.
The model file names no subsystems; reactions are grouped by the subsystem or pathway that their identifiers have in BiGG, VMH, KEGG or MetaCyc, so a group may be only a fragment of its pathway.

- NH3 [extracellular space] <-> NH3 [cytosol]. Ammonia transport via diffusion, no gene assigned. Rhea 28749; MetaNetX MNXR101950.
- H2O [cytosol] + ATP [cytosol] + fe3 [extracellular space] -> ADP [cytosol] + Phosphate [cytosol] + H+ [cytosol] + fe3 [cytosol]. ATP phosphohydrolase (ferric-ion-transporting) (EC 3.6.3.30), no gene assigned. Rhea 12333; MetaNetX MNXR99525.
- Enterobactin + fe3 <-> Fe-enterochlin in the extracellular space. enterobactin Fe(III) binding (spontaneous), no gene assigned. MetaNetX MNXR135812.
- Nitrous oxide [cytosol] <-> Nitrous oxide [extracellular space]. nitrious oxide transport via diffusion (extracellular to periplasm), no gene assigned. MetaNetX MNXR101797.

Subsystem: Inorganic Ion Transport and Metabolism